One subsystem of AGORA2 Bacillus cereus F837, a genome-scale metabolic model of Bacillus cereus F837, version 2.01: 199 reactions and 215 genes (part 1 of 2).

1. meso-2,6-Diaminoheptanedioate transport via proton symport, reversible
   meso-2,6-Diaminoheptanedioate [extracellular space] + H+ [extracellular space] <-> meso-2,6-Diaminoheptanedioate [cytosol] + H+ [cytosol]

2. 2-Hydroxyphenylacetate transport in via proton symport reversible
   2-Hydroxyphenylacetate [extracellular space] + H+ [extracellular space] <-> 2-Hydroxyphenylacetate [cytosol] + H+ [cytosol]

3. 2-Oxobutanoate transport via proton symport, reversible
   2-Oxobutanoate [extracellular space] + H+ [extracellular space] <-> 2-Oxobutanoate [cytosol] + H+ [cytosol]

4. 3-Hydroxyphenylacetate transport in via proton symport reversible
   3-Hydroxyphenylacetate [extracellular space] + H+ [extracellular space] <-> 3-Hydroxyphenylacetate [cytosol] + H+ [cytosol]

5. (3,4-dihydroxyphenyl)acetate transport in via proton symport reversible
   (3,4-dihydroxyphenyl)acetate [extracellular space] + H+ [extracellular space] <-> (3,4-dihydroxyphenyl)acetate [cytosol] + H+ [cytosol]

6. 5-aminosalicylic acid permease
   5-Aminosalicylic Acid (Mesalamine) [extracellular space] <-> 5-Aminosalicylic Acid (Mesalamine) [cytosol]

7. 5-Fluorouracil transport via Faciliated Diffusion
   5-Fluorouracil [extracellular space] <-> 5-Fluorouracil [cytosol]
   Genes: 347495.3.4385.peg

8. Transport of 5-S-Methyl-5-Thioadenosine
   5-Methylthioadenosine [extracellular space] <-> 5-Methylthioadenosine [cytosol]

9. Transport of 4-Aminobutyrate  via Proton Symport, Reversible
   4-Aminobutanoate [extracellular space] + H+ [extracellular space] <-> 4-Aminobutanoate [cytosol] + H+ [cytosol]
   Genes: BCF_RS18085

10. N-Acetyl-5-Aminosalicylic Acid permease
   N-Acetyl-5-Aminosalicylic Acid [cytosol] <-> N-Acetyl-5-Aminosalicylic Acid [extracellular space]

11. Acetoacetate Transport via Proton Symport
   Acetoacetate [extracellular space] + H+ [extracellular space] <-> Acetoacetate [cytosol] + H+ [cytosol]
   Genes: BCF_RS16045

12. Acetaldehyde Reversible Transport
   Acetaldehyde [extracellular space] <-> Acetaldehyde [cytosol]

13. N-Acetyl-D-glucosamine transport via PEP:Pyr PTS, EC 2.7.1.69
   N-acetyl-D-glucosamine [extracellular space] + Phosphoenolpyruvate [cytosol] -> N-acetyl-D-glucosamine 6-phosphate(2-) [cytosol] + Pyruvate [cytosol]
   Genes: (BCF_RS19750 or BCF_RS02470) and unknown gene and BCF_RS19740 and (BCF_RS19750 or BCF_RS02470)

14. Transport of Pyruvate Reversible via Proton Symport
   H+ [extracellular space] + Pyruvate [extracellular space] <-> H+ [cytosol] + Pyruvate [cytosol]

15. N-Acetylisoniazid permease
   N-Acetylisoniazid [cytosol] <-> N-Acetylisoniazid [extracellular space]

16. R acetoin diffusion
   (R)-Acetoin [extracellular space] <-> (R)-Acetoin [cytosol]

17. acetate transporter
   Acetate [extracellular space] <-> Acetate [cytosol]

18. Adenosine Transport Cnt3
   Adenosine [extracellular space] + H+ [extracellular space] <-> Adenosine [cytosol] + H+ [cytosol]
   Genes: BCF_RS25815

19. 2-oxoglutarate reversible transport via symport
   2-Oxoglutarate [extracellular space] + H+ [extracellular space] <-> 2-Oxoglutarate [cytosol] + H+ [cytosol]
   Genes: WP_000991768.1 or BCF_RS12375

20. L-alanyl-L-aspartate transport via ABC system
   L-alanyl-L-aspartate [extracellular space] + ATP [cytosol] + H2O [cytosol] -> ADP [cytosol] + L-alanyl-L-aspartate [cytosol] + H+ [cytosol] + phosphate [cytosol]
   Genes: (BCF_RS05895 or BCF_RS01325 or BCF_RS22125) or (BCF_RS11740 or BCF_RS05885 or BCF_RS11190 or BCF_RS04170 or BCF_RS01100 or BCF_RS22110) or (BCF_RS03365 or BCF_RS22120 or BCF_RS05890 or BCF_RS01320) or (BCF_RS03345 or BCF_RS09845 or BCF_RS01115 or BCF_RS05875 or BCF_RS17425 or BCF_RS01150 or BCF_RS05905 or BCF_RS08835 or BCF_RS17420 or BCF_RS22105 or BCF_RS01145 or BCF_RS01300 or BCF_RS04345 or BCF_RS17430 or BCF_RS13685 or BCF_RS09035)

21. L-alanyl-L-glutamine transport via ABC system
   L-alanyl-L-glutamine [extracellular space] + ATP [cytosol] + H2O [cytosol] -> ADP [cytosol] + L-alanyl-L-glutamine [cytosol] + H+ [cytosol] + phosphate [cytosol]
   Genes: (BCF_RS22125 or BCF_RS01325 or BCF_RS05895) or (BCF_RS01100 or BCF_RS22110 or BCF_RS11740 or BCF_RS05885 or BCF_RS11190 or BCF_RS04170) or (BCF_RS03365 or BCF_RS22120 or BCF_RS01320 or BCF_RS05890) or (BCF_RS05875 or BCF_RS17425 or BCF_RS03345 or BCF_RS09845 or BCF_RS01115 or BCF_RS17420 or BCF_RS01150 or BCF_RS05905 or BCF_RS08835 or BCF_RS01145 or BCF_RS01300 or BCF_RS22105 or BCF_RS17430 or BCF_RS04345 or BCF_RS13685 or BCF_RS09035)

22. L-alanyl-L-glutamate transport via ABC system
   L-alanyl-L-glutamate [extracellular space] + ATP [cytosol] + H2O [cytosol] -> ADP [cytosol] + L-alanyl-L-glutamate [cytosol] + H+ [cytosol] + phosphate [cytosol]
   Genes: (BCF_RS22125 or BCF_RS05895 or BCF_RS01325) or (BCF_RS05885 or BCF_RS11740 or BCF_RS04170 or BCF_RS11190 or BCF_RS22110 or BCF_RS01100) or (BCF_RS22120 or BCF_RS03365 or BCF_RS01320 or BCF_RS05890) or (BCF_RS01115 or BCF_RS03345 or BCF_RS09845 or BCF_RS17425 or BCF_RS05875 or BCF_RS08835 or BCF_RS05905 or BCF_RS01150 or BCF_RS17420 or BCF_RS22105 or BCF_RS01300 or BCF_RS01145 or BCF_RS09035 or BCF_RS13685 or BCF_RS17430 or BCF_RS04345)

23. L-alanylglycine transport via ABC system
   L-alanylglycine [extracellular space] + ATP [cytosol] + H2O [cytosol] -> ADP [cytosol] + L-alanylglycine [cytosol] + H+ [cytosol] + phosphate [cytosol]
   Genes: (BCF_RS01325 or BCF_RS05895 or BCF_RS22125) or (BCF_RS01100 or BCF_RS22110 or BCF_RS11190 or BCF_RS04170 or BCF_RS11740 or BCF_RS05885) or (BCF_RS22120 or BCF_RS03365 or BCF_RS01320 or BCF_RS05890) or (BCF_RS09035 or BCF_RS04345 or BCF_RS17430 or BCF_RS13685 or BCF_RS22105 or BCF_RS01300 or BCF_RS01145 or BCF_RS05905 or BCF_RS08835 or BCF_RS01150 or BCF_RS17420 or BCF_RS03345 or BCF_RS09845 or BCF_RS01115 or BCF_RS17425 or BCF_RS05875)

24. L-alanyl-L-histidine transport via ABC system
   L-alanyl-L-histidine [extracellular space] + ATP [cytosol] + H2O [cytosol] -> ADP [cytosol] + L-alanyl-L-histidine [cytosol] + H+ [cytosol] + phosphate [cytosol]
   Genes: (BCF_RS22125 or BCF_RS01325 or BCF_RS05895) or (BCF_RS01100 or BCF_RS22110 or BCF_RS11740 or BCF_RS05885 or BCF_RS04170 or BCF_RS11190) or (BCF_RS03365 or BCF_RS22120 or BCF_RS05890 or BCF_RS01320) or (BCF_RS08835 or BCF_RS05905 or BCF_RS01150 or BCF_RS17420 or BCF_RS01115 or BCF_RS03345 or BCF_RS09845 or BCF_RS17425 or BCF_RS05875 or BCF_RS09035 or BCF_RS13685 or BCF_RS17430 or BCF_RS04345 or BCF_RS22105 or BCF_RS01300 or BCF_RS01145)

25. L-alanyl-L-leucine transport via ABC system
   L-alanyl-L-leucine [extracellular space] + ATP [cytosol] + H2O [cytosol] -> ADP [cytosol] + L-alanyl-L-leucine [cytosol] + H+ [cytosol] + phosphate [cytosol]
   Genes: (BCF_RS01325 or BCF_RS05895 or BCF_RS22125) or (BCF_RS04170 or BCF_RS11190 or BCF_RS05885 or BCF_RS11740 or BCF_RS22110 or BCF_RS01100) or (BCF_RS01320 or BCF_RS05890 or BCF_RS03365 or BCF_RS22120) or (BCF_RS01150 or BCF_RS05905 or BCF_RS08835 or BCF_RS17420 or BCF_RS03345 or BCF_RS09845 or BCF_RS01115 or BCF_RS05875 or BCF_RS17425 or BCF_RS17430 or BCF_RS04345 or BCF_RS13685 or BCF_RS09035 or BCF_RS22105 or BCF_RS01145 or BCF_RS01300)

26. L-alanyl-L-threonine transport via ABC system
   L-alanyl-L-threonine [extracellular space] + ATP [cytosol] + H2O [cytosol] -> ADP [cytosol] + L-alanyl-L-threonine [cytosol] + H+ [cytosol] + phosphate [cytosol]
   Genes: (BCF_RS22125 or BCF_RS01325 or BCF_RS05895) or (BCF_RS11740 or BCF_RS05885 or BCF_RS04170 or BCF_RS11190 or BCF_RS01100 or BCF_RS22110) or (BCF_RS22120 or BCF_RS03365 or BCF_RS01320 or BCF_RS05890) or (BCF_RS05875 or BCF_RS17425 or BCF_RS09845 or BCF_RS03345 or BCF_RS01115 or BCF_RS17420 or BCF_RS01150 or BCF_RS05905 or BCF_RS08835 or BCF_RS01145 or BCF_RS01300 or BCF_RS22105 or BCF_RS04345 or BCF_RS17430 or BCF_RS13685 or BCF_RS09035)

27. L-alanine transport in via proton symport
   L-alanine [extracellular space] + H+ [extracellular space] -> L-alanine [cytosol] + H+ [cytosol]

28. Alanine-Sodium symporter
   L-alanine [extracellular space] + Sodium [extracellular space] <-> L-alanine [cytosol] + Sodium [cytosol]
   Genes: BCF_RS03255 or BCF_RS13595 or BCF_RS25040 or BCF_RS25035 or BCF_RS24985

29. arbutin transport via PEP:Pyr PTS
   Arbutin [extracellular space] + Phosphoenolpyruvate [cytosol] -> Arbutin 6-phosphate [cytosol] + Pyruvate [cytosol]
   Genes: unknown genes and BCF_RS19740 and unknown gene

30. L arginine transport in via proton symport
   L-arginine [extracellular space] + H+ [extracellular space] -> L-arginine [cytosol] + H+ [cytosol]
   Genes: BCF_RS03575 or BCF_RS02430 or BCF_RS03280 or BCF_RS14370

31. Y+Lat2 Utilized Transport
   L-arginine [extracellular space] + Ornithine [cytosol] <-> L-arginine [cytosol] + Ornithine [extracellular space]
   Genes: BCF_RS20905 or BCF_RS08350 or BCF_RS25390 or BCF_RS11250 or BCF_RS05790

32. arsenobetaine transport in via ABC system
   Arsenobetaine [extracellular space] + ATP [cytosol] + H2O [cytosol] -> ADP [cytosol] + Arsenobetaine [cytosol] + H+ [cytosol] + phosphate [cytosol]
   Genes: (BCF_RS11245 or BCF_RS13385) and (BCF_RS13390 or BCF_RS11240) and (BCF_RS13395 or BCF_RS11245)

33. arsenobetaine transport in via proton symport
   Arsenobetaine [extracellular space] + H+ [extracellular space] <-> Arsenobetaine [cytosol] + H+ [cytosol]
   Genes: BCF_RS25835 or BCF_RS02860

34. L-asparagine reversible transport via proton symport
   L-asparagine [extracellular space] + H+ [extracellular space] <-> L-asparagine [cytosol] + H+ [cytosol]

35. arsenite transport via diffusion
   arsenite [extracellular space] <-> arsenite [cytosol]
   Genes: BCF_RS16815 or BCF_RS25765 or BCF_RS24250

36. Arsenate transport via permease
   arsenate [extracellular space] <-> arsenate [cytosol]
   Genes: BCF_RS16815 or BCF_RS24250 or BCF_RS25765

37. L-aspartate reversible transport via proton symport
   L-aspartate [extracellular space] + H+ [extracellular space] <-> L-aspartate [cytosol] + H+ [cytosol]
   Genes: BCF_RS08685

38. Transport of (R)-3-hydroxybutanoate [extraorganism-cytosol](passive)
   (R)-3-hydroxybutyrate [extracellular space] <-> (R)-3-hydroxybutyrate [cytosol]
   Genes: BCF_RS14230 or BCF_RS10960

39. R R butanediol transport inout via diffusion reversible
   R R 2 3 Butanediol [cytosol] <-> R R 2 3 Butanediol [extracellular space]

40. Biotin transport via ABC system
   ATP [cytosol] + Biotin [extracellular space] + H2O [cytosol] -> ADP [cytosol] + Biotin [cytosol] + H+ [cytosol] + phosphate [cytosol]
   Genes: BCF_RS24280 or BCF_RS17655

41. butanesulfonate transport via ABC system
   ATP [cytosol] + butanesulfonate [extracellular space] + H2O [cytosol] -> ADP [cytosol] + butanesulfonate [cytosol] + H+ [cytosol] + phosphate [cytosol]
   Genes: BCF_RS14015 and BCF_RS14025 and BCF_RS14020

42. Butyrate Transport via Proton Symport, Reversible
   Butyrate [extracellular space] + H+ [extracellular space] <-> Butyrate [cytosol] + H+ [cytosol]
   Genes: BCF_RS16045

43. Benzamide transport via proton symport
   Benzamide [extracellular space] + H+ [extracellular space] <-> Benzamide [cytosol] + H+ [cytosol]

44. beta-glucuronidase reaction product export Benzoate
   benzoate [cytosol] -> benzoate [extracellular space]

45. Calcium transport via proton antiport, irreversible
   calcium(2+) [extracellular space] + H+ [cytosol] -> calcium(2+) [cytosol] + H+ [extracellular space]
   Genes: BCF_RS02370 or WP_000482144.1

46. cadmium transport out via ABC system, EC 3.6.3.3, 3.6.3.46
   ATP [cytosol] + Cadmium [cytosol] + H2O [cytosol] -> ADP [cytosol] + Cadmium [extracellular space] + H+ [cytosol] + phosphate [cytosol]
   Genes: BCF_RS02325 or BCF_RS18110

47. cadmium transport out via antiport, reversible
   Cadmium [cytosol] + H+ [extracellular space] + potassium [extracellular space] <-> Cadmium [extracellular space] + H+ [cytosol] + potassium [cytosol]
   Genes: BCF_RS08505

48. potassium transport via uniport reversible (facilitated diffusion)
   potassium [extracellular space] <-> potassium [cytosol]

49. potassium proton antiporter irreversible
   H+ [extracellular space] + potassium [cytosol] -> H+ [cytosol] + potassium [extracellular space]
   Genes: BCF_RS06555 or BCF_RS06510 or BCF_RS19370

50. H+/K+ Gastric/Non-Gastric P-ATPase And ABC ATPase, EC 3.6.3.10, 3.6.3.12
   ATP [cytosol] + H2O [cytosol] + potassium [extracellular space] -> ADP [cytosol] + H+ [extracellular space] + potassium [cytosol] + phosphate [cytosol]
   Genes: BCF_RS03875 or BCF_RS03870 or BCF_RS03880

51. Zinc transport out via antiport
   H+ [extracellular space] + potassium [extracellular space] + Zinc [cytosol] <-> H+ [cytosol] + potassium [cytosol] + Zinc [extracellular space]
   Genes: BCF_RS08505

52. zinc transport via ABC system, EC 3.6.3.5
   ATP [cytosol] + H2O [cytosol] + Zinc [extracellular space] -> ADP [cytosol] + H+ [cytosol] + phosphate [cytosol] + Zinc [cytosol]
   Genes: BCF_RS20925 and BCF_RS09815 and BCF_RS20930

53. cellobiose transport via PEPPyr PTS
   cellobiose [extracellular space] + Phosphoenolpyruvate [cytosol] -> 6-Phospho-beta-D-glucosyl-(1,4)-D-glucose [cytosol] + Pyruvate [cytosol]
   Genes: ((BCF_RS25655 or BCF_RS04115 or BCF_RS25690) and (BCF_RS25695 or BCF_RS04125 or BCF_RS25660)) or (BCF_RS25665 or BCF_RS04120 or BCF_RS25700)

54. L-cysteinylglycine transport via ABC system
   ATP [cytosol] + L-cysteinylglycine [extracellular space] + H2O [cytosol] -> ADP [cytosol] + L-cysteinylglycine [cytosol] + H+ [cytosol] + phosphate [cytosol]
   Genes: (BCF_RS22125 or BCF_RS01325 or BCF_RS05895) or (BCF_RS01100 or BCF_RS22110 or BCF_RS11190 or BCF_RS04170 or BCF_RS11740 or BCF_RS05885) or (BCF_RS22120 or BCF_RS03365 or BCF_RS05890 or BCF_RS01320) or (BCF_RS09035 or BCF_RS04345 or BCF_RS17430 or BCF_RS13685 or BCF_RS01300 or BCF_RS01145 or BCF_RS22105 or BCF_RS17420 or BCF_RS05905 or BCF_RS08835 or BCF_RS01150 or BCF_RS17425 or BCF_RS05875 or BCF_RS03345 or BCF_RS09845 or BCF_RS01115)

55. choline transport via proton symport, reversible
   Choline [extracellular space] + H+ [extracellular space] <-> Choline [cytosol] + H+ [cytosol]
   Genes: BCF_RS26880

56. citrate transport in via proton symport
   Citrate [extracellular space] + H+ [extracellular space] -> Citrate [cytosol] + H+ [cytosol]

57. CO2 Transporter via Diffusion
   CO2 [extracellular space] <-> CO2 [cytosol]

58. cobalt transport in/out via permease (no H+)
   Co2+ [cytosol] <-> Co2+ [extracellular space]
   Genes: WP_002003436.1 or BCF_RS09890 or BCF_RS15125 or BCF_RS19940

59. Crotono-betaine ABC transport
   ATP [cytosol] + crotonobetaine [extracellular space] + H2O [cytosol] -> ADP [cytosol] + crotonobetaine [cytosol] + H+ [cytosol] + phosphate [cytosol]
   Genes: (BCF_RS11245 or BCF_RS13385) and (BCF_RS13395 or BCF_RS11245) and (BCF_RS13390 or BCF_RS11240)

60. L-cysteine reversible transport via proton symport
   L-cysteine [extracellular space] + H+ [extracellular space] <-> L-cysteine [cytosol] + H+ [cytosol]

61. Cytidine Transport in via Proton Symport, Reversible
   Cytidine [extracellular space] + H+ [extracellular space] <-> Cytidine [cytosol] + H+ [cytosol]
   Genes: BCF_RS25815

62. deoxyadenosine transport in via proton symport reversible
   2-deoxyadenosine [extracellular space] + H+ [extracellular space] <-> 2-deoxyadenosine [cytosol] + H+ [cytosol]
   Genes: unknown gene and BCF_RS25815

63. deoxycytidine transport in via proton symport reversible
   Deoxycytidine [extracellular space] + H+ [extracellular space] <-> Deoxycytidine [cytosol] + H+ [cytosol]
   Genes: BCF_RS25815

64. Dextrin uptake via ABC transporter
   ATP [cytosol] + Dextrin [extracellular space] + H2O [cytosol] -> ADP [cytosol] + Dextrin [cytosol] + H+ [cytosol] + phosphate [cytosol]

65. Gemcitabine (2,2-difluorodeoxycytidine) Purine nucleoside ABC transporter
   ATP [cytosol] + Gemcitabine [extracellular space] + H2O [cytosol] -> ADP [cytosol] + Gemcitabine [cytosol] + H+ [cytosol] + phosphate [cytosol]

66. 2,2-Difluorodeoxyuridine export
   2,2-Difluorodeoxyuridine [cytosol] -> 2,2-Difluorodeoxyuridine [extracellular space]

67. deoxyguanosine transport in via proton symport
   Deoxyguanosine [extracellular space] + H+ [extracellular space] -> Deoxyguanosine [cytosol] + H+ [cytosol]
   Genes: BCF_RS25815

68. deoxyinosine transport in via proton symport
   Deoxyinosine [extracellular space] + H+ [extracellular space] -> Deoxyinosine [cytosol] + H+ [cytosol]
   Genes: BCF_RS25815

69. Deoxyribose transport via ABC system
   ATP [cytosol] + 2-deoxy-D-ribose [extracellular space] + H2O [cytosol] -> ADP [cytosol] + 2-deoxy-D-ribose [cytosol] + H+ [cytosol] + phosphate [cytosol]
   Genes: BCF_RS03395 and BCF_RS03405 and BCF_RS03400 and BCF_RS03410

70. deoxyuridine transport in via proton symport
   Deoxyuridine [extracellular space] + H+ [extracellular space] -> Deoxyuridine [cytosol] + H+ [cytosol]
   Genes: BCF_RS25815

71. D-Lactate Transport via Proton Symport
   H+ [extracellular space] + D-lactate [extracellular space] <-> H+ [cytosol] + D-lactate [cytosol]

72. ethanesulfonate transport via ABC system
   ATP [cytosol] + ethanesulfonate [extracellular space] + H2O [cytosol] -> ADP [cytosol] + ethanesulfonate [cytosol] + H+ [cytosol] + phosphate [cytosol]
   Genes: BCF_RS14015 and BCF_RS14020 and BCF_RS14025

73. ethanol reversible transport via proton symport
   Ethanol [extracellular space] + H+ [extracellular space] <-> Ethanol [cytosol] + H+ [cytosol]

74. 5-fluorocytosine transport via Faciliated Diffusion
   5-Fluorocytosine [extracellular space] <-> 5-Fluorocytosine [cytosol]
   Genes: 347495.3.4385.peg

75. iron (II) transport via ABC system
   ATP [cytosol] + Fe2+ [extracellular space] + H2O [cytosol] -> ADP [cytosol] + Fe2+ [cytosol] + H+ [cytosol] + phosphate [cytosol]
   Genes: BCF_RS23760 or BCF_RS03625 or BCF_RS03620

76. iron (III) transport via ABC system, EC 3.6.3.30
   ATP [cytosol] + Fe3+ [extracellular space] + H2O [cytosol] -> ADP [cytosol] + Fe3+ [cytosol] + H+ [cytosol] + phosphate [cytosol]

77. Ferrichrome transport via ABC module
   ATP [cytosol] + Ferrichrome [extracellular space] + H2O [cytosol] -> ADP [cytosol] + Ferrichrome [cytosol] + H+ [cytosol] + phosphate [cytosol]
   Genes: unknown genes and (BCF_RS02000 or BCF_RS16835 or BCF_RS26580) and unknown gene

78. iron (III) dicitrate transport via ABC system
   ATP [cytosol] + 2 Citrate [extracellular space] + Fe3+ [extracellular space] + H2O [cytosol] -> ADP [cytosol] + 2 Citrate [cytosol] + Fe3+ [cytosol] + H+ [cytosol] + phosphate [cytosol]
   Genes: BCF_RS16830

79. formate transport in via proton symport
   Formate [extracellular space] + H+ [extracellular space] <-> Formate [cytosol] + H+ [cytosol]
   Genes: BCF_RS17340 or BCF_RS18100

80. D-fructose transport via PEP:Pyr PTS
   D-Fructose [extracellular space] + Phosphoenolpyruvate [cytosol] -> D-Fructose 1-phosphate [cytosol] + Pyruvate [cytosol]
   Genes: unknown gene and BCF_RS18050 and BCF_RS19740 and BCF_RS18050 and BCF_RS18050

81. Transport of D-Fructose via Uniport
   D-Fructose [extracellular space] <-> D-Fructose [cytosol]

82. Galactitol transport via PEP:Pyr PTS
   galactitol [extracellular space] + Phosphoenolpyruvate [cytosol] -> Galactitol 1-phosphate [cytosol] + Pyruvate [cytosol]
   Genes: unknown genes and BCF_RS19740 and unknown gene

83. D-glucosamine transport via PEP:Pyr PTS
   D-Glucosamine [extracellular space] + Phosphoenolpyruvate [cytosol] -> D-Glucosamine 6-phosphate [cytosol] + Pyruvate [cytosol]
   Genes: BCF_RS19740 and unknown gene

84. gbbtn[c] ABC transport
   ATP [cytosol] + gamma-butyrobetaine [extracellular space] + H2O [cytosol] -> ADP [cytosol] + gamma-butyrobetaine [cytosol] + H+ [cytosol] + phosphate [cytosol]
   Genes: (BCF_RS13385 or BCF_RS11245) and (BCF_RS13395 or BCF_RS11245) and (BCF_RS11240 or BCF_RS13390)

85. Glycoaldehydye reversible transport
   glycolaldehyde [extracellular space] <-> glycolaldehyde [cytosol]

86. D-gluconate transport via proton symport, reversible
   D-gluconate [extracellular space] + H+ [extracellular space] <-> D-gluconate [cytosol] + H+ [cytosol]
   Genes: BCF_RS00995

87. D-glucose transport via ABC system, EC 3.6.3.17
   ATP [cytosol] + D-glucose [extracellular space] + H2O [cytosol] -> ADP [cytosol] + D-glucose [cytosol] + H+ [cytosol] + phosphate [cytosol]

88. D-glucose transport via PEP:Pyr PTS
   D-glucose [extracellular space] + Phosphoenolpyruvate [cytosol] -> D-Glucose 6-phosphate [cytosol] + Pyruvate [cytosol]
   Genes: (BCF_RS26270 and unknown genes or (BCF_RS19740 and unknown genes and BCF_RS26270 and unknown gene) or (BCF_RS02130 and BCF_RS02130)

89. D-glucose transport in via proton symport
   D-glucose [extracellular space] + H+ [extracellular space] -> D-glucose [cytosol] + H+ [cytosol]
   Genes: BCF_RS15730

90. L-glutamine transport via ABC system, EC 3.6.3.21
   ATP [cytosol] + L-glutamine [extracellular space] + H2O [cytosol] -> ADP [cytosol] + L-glutamine [cytosol] + H+ [cytosol] + phosphate [cytosol]
   Genes: (BCF_RS03275 or BCF_RS03270) and (BCF_RS03260 or BCF_RS02110) and BCF_RS03265

91. Transport of L-Glutamine  via Sodium Symport, Reversible
   L-glutamine [extracellular space] + Sodium [extracellular space] -> L-glutamine [cytosol] + Sodium [cytosol]
   Genes: BCF_RS15085

92. L-glutamate transport via proton symport, reversible
   L-glutamate [extracellular space] + H+ [extracellular space] <-> L-glutamate [cytosol] + H+ [cytosol]
   Genes: BCF_RS06915 or BCF_RS08685

93. Glycyl-L-asparagine transport via ABC system
   ATP [cytosol] + Glycyl-L-asparagine [extracellular space] + H2O [cytosol] -> ADP [cytosol] + Glycyl-L-asparagine [cytosol] + H+ [cytosol] + phosphate [cytosol]
   Genes: (BCF_RS22125 or BCF_RS05895 or BCF_RS01325) or (BCF_RS01100 or BCF_RS22110 or BCF_RS11740 or BCF_RS05885 or BCF_RS04170 or BCF_RS11190) or (BCF_RS05890 or BCF_RS01320 or BCF_RS03365 or BCF_RS22120) or (BCF_RS09845 or BCF_RS03345 or BCF_RS01115 or BCF_RS05875 or BCF_RS17425 or BCF_RS01150 or BCF_RS05905 or BCF_RS08835 or BCF_RS17420 or BCF_RS22105 or BCF_RS01145 or BCF_RS01300 or BCF_RS04345 or BCF_RS17430 or BCF_RS13685 or BCF_RS09035)

94. Glycyl-L-aspartate transport via ABC system
   ATP [cytosol] + Glycyl-L-aspartate [extracellular space] + H2O [cytosol] -> ADP [cytosol] + Glycyl-L-aspartate [cytosol] + H+ [cytosol] + phosphate [cytosol]
   Genes: (BCF_RS01325 or BCF_RS05895 or BCF_RS22125) or (BCF_RS01100 or BCF_RS22110 or BCF_RS11740 or BCF_RS05885 or BCF_RS11190 or BCF_RS04170) or (BCF_RS03365 or BCF_RS22120 or BCF_RS01320 or BCF_RS05890) or (BCF_RS17430 or BCF_RS04345 or BCF_RS13685 or BCF_RS09035 or BCF_RS22105 or BCF_RS01145 or BCF_RS01300 or BCF_RS01150 or BCF_RS05905 or BCF_RS08835 or BCF_RS17420 or BCF_RS03345 or BCF_RS09845 or BCF_RS01115 or BCF_RS05875 or BCF_RS17425)

95. Glycine betaine transport via ABC system
   ATP [cytosol] + glycine betaine [extracellular space] + H2O [cytosol] -> ADP [cytosol] + glycine betaine [cytosol] + H+ [cytosol] + phosphate [cytosol]
   Genes: ((BCF_RS13385 or BCF_RS11245) and (BCF_RS13395 or BCF_RS11245) and (BCF_RS11240 or BCF_RS13390)) or (BCF_RS11240 or BCF_RS13390)

96. Glycine betaine transport via proton symport, reversible
   glycine betaine [extracellular space] + H+ [extracellular space] <-> glycine betaine [cytosol] + H+ [cytosol]
   Genes: BCF_RS02860 or BCF_RS25835

97. glycerol-3-phosphate transport in via proton symport irreversible
   Glycerol 3-phosphate [extracellular space] + H+ [extracellular space] -> Glycerol 3-phosphate [cytosol] + H+ [cytosol]
   Genes: BCF_RS03370 or WP_000466369.1

98. Gly-Cys ABC transporter
   ATP [cytosol] + Gly-Cys [extracellular space] + H2O [cytosol] -> ADP [cytosol] + Gly-Cys [cytosol] + H+ [cytosol] + phosphate [cytosol]
   Genes: (BCF_RS01325 or BCF_RS05895 or BCF_RS22125) or (BCF_RS11190 or BCF_RS04170 or BCF_RS11740 or BCF_RS05885 or BCF_RS01100 or BCF_RS22110) or (BCF_RS22120 or BCF_RS03365 or BCF_RS05890 or BCF_RS01320) or (BCF_RS09845 or BCF_RS03345 or BCF_RS01115 or BCF_RS17425 or BCF_RS05875 or BCF_RS05905 or BCF_RS08835 or BCF_RS01150 or BCF_RS17420 or BCF_RS22105 or BCF_RS01300 or BCF_RS01145 or BCF_RS09035 or BCF_RS17430 or BCF_RS04345 or BCF_RS13685)

99. Glycerol Transport via Channel
   Glycerol [cytosol] <-> Glycerol [extracellular space]
   Genes: BCF_RS05135

Subsystem: Transport, extracellular